bin_010 (David-Lee86/min-com-choc): ubiquinol-8 biosynthesis (prokaryotic)
Organism: an organism or community that the file does not name
8 reactions and 4 genes.

1. Hydroxybenzoate octaprenyltransferase (4OHBENZOATE-OCTAPRENYLTRANSFER-RXN)
   all-trans-octaprenyl diphosphate + 4-Hydroxybenzoate -> 4-hydroxy-3-octaprenylbenzoate + diphosphate  (cytosol)
   Genes: (bin_010_contig34_46796_47335_+) or (bin_010_contig34_46588_46806_+)

2. Octaprenyl-hydroxybenzoate decarboxylase (3-OCTAPRENYL-4-OHBENZOATE-DECARBOX-RXN)
   H+ + 4-hydroxy-3-octaprenylbenzoate -> 2-octaprenylphenol + CO2  (cytosol)

3. rxn03394 (2-OCTAPRENYLPHENOL-HYDROX-RXN)
   2-octaprenylphenol + dioxygen + NADPH + H+ -> 3-(all-trans-octaprenyl)benzene-1,2-diol + H2O + NADP+  (cytosol)

4. 2-octaprenyl-6-hydroxyphenyl methylase (2-OCTAPRENYL-6-OHPHENOL-METHY-RXN)
   S-adenosyl-L-methionine + 3-(all-trans-octaprenyl)benzene-1,2-diol -> H+ + 2-methoxy-6-(all-trans-octaprenyl)phenol + S-adenosyl-L-homocysteine  (cytosol)
   Genes: bin_010_contig18_123479_124420_+

5. 2-OCTAPRENYL-6-METHOXYPHENOL-HYDROX-RXN
   2-methoxy-6-(all-trans-octaprenyl)phenol + dioxygen + NADPH + H+ -> 2-methoxy-6-all trans-octaprenyl-1,4-benzoquinol + H2O + NADP+  (cytosol)

6. 2-Octaprenyl-6-methoxy-benzoquinol methylase (2-OCTAPRENYL-METHOXY-BENZOQ-METH-RXN)
   S-adenosyl-L-methionine + 2-methoxy-6-all trans-octaprenyl-1,4-benzoquinol -> H+ + S-adenosyl-L-homocysteine + 6-methoxy-3-methyl-2-all-trans-octaprenyl-1,4-benzoquinol  (cytosol)
   Genes: bin_010_contig18_11461_12129_-

7. 2-octaprenyl-3-methyl-6-methoxy-1,4-benzoquinol hydroxylase (OCTAPRENYL-METHYL-METHOXY-BENZOQ-OH-RXN)
   6-methoxy-3-methyl-2-all-trans-octaprenyl-1,4-benzoquinol + dioxygen + a reduced two electron carrier -> 3-demethylubiquinol-8 + H2O + an oxidized electron carrier  (cytosol)

8. 3-Dimethylubiquinonol 3-methyltransferase (DHHB-METHYLTRANSFER-RXN)
   S-adenosyl-L-methionine + 3-demethylubiquinol-8 -> H+ + ubiquinol-8 + S-adenosyl-L-homocysteine  (cytosol)
   Genes: bin_010_contig18_123479_124420_+